AGORA2 Escherichia coli O104 H4 str Ec11 5604: Fatty acid synthesis
Organism: Escherichia coli O104 H4 str Ec11 5604
132 reactions and 11 genes.

1. 10-methyl-trans-undec-2-enoyl-ACPNAD+ oxidoreductase (A-specific) (EAR10M11x), EC 1.3.1.9
   10-methyl-trans-undec-2-enoyl-ACP + H+ + NADH => 10-methyl-undecanoyl-ACP + NAD+  (cytosol)
   Genes: BAE70_RS00320

2. 10-methyl-undecanoyl-ACPmalonyl-[acyl-carrier-protein] C-acyltransferase (decarboxylating) (3OAS10M11), EC 2.3.1.41
   10-methyl-undecanoyl-ACP + H+ + Malonyl-[acyl-carrier protein] => 12-methyl-3-oxo-tridecanoyl-ACP + acyl carrier protein + CO2  (cytosol)
   Genes: BAE70_RS25165 and BAE70_RS25145

3. 12-methyl-3-oxo-tridecanoyl-ACPNADP+ oxidoreductase (3OAR12M13), EC 1.1.1.100
   12-methyl-3-oxo-tridecanoyl-ACP + H+ + NADPH <=> 12-methyl-3-hydroxy-tridecanoyl-ACP + NADP+  (cytosol)
   Genes: BAE70_RS25155

4. Fatty-acyl-ACP synthase (n-C14:0ACP), reversed (FAS140ACPrev)
   acyl carrier protein + CO2 + H2O + Myristoyl-ACP (n-C14:0ACP) + 2 NADP+ => Dodecanoyl-ACP (n-C12:0ACP) + 3 H+ + Malonyl-[acyl-carrier protein] + 2 NADPH  (cytosol)

5. 3-oxoacyl-[acyl-carrier-protein] synthase (n-C14:0) (3OAS140), EC 2.3.1.41
   Dodecanoyl-ACP (n-C12:0ACP) + H+ + Malonyl-[acyl-carrier protein] => 3-Oxotetradecanoyl-[acyl-carrier protein] + acyl carrier protein + CO2  (cytosol)
   Genes: (BAE70_RS25165 and BAE70_RS25145) or BAE70_RS06370

6. 3-oxoacyl-[acyl-carrier-protein] reductase (n-C14:0) (3OAR140), EC 1.1.1.100
   3-Oxotetradecanoyl-[acyl-carrier protein] + H+ + NADPH <=> (R)-3-Hydroxytetradecanoyl-[acyl-carrier protein] + NADP+  (cytosol)
   Genes: BAE70_RS25155

7. 3-hydroxyacyl-[acyl-carrier-protein] dehydratase (n-C14:0) (3HAD140), EC 4.2.1.59
   (R)-3-Hydroxytetradecanoyl-[acyl-carrier protein] => H2O + trans-Tetradec-2-enoyl-[acyl-carrier protein]  (cytosol)

8. enoyl-[acyl-carrier-protein] reductase (NADH) (n-C14:0) (EAR140x), EC 1.3.1.9
   H+ + NADH + trans-Tetradec-2-enoyl-[acyl-carrier protein] => Myristoyl-ACP (n-C14:0ACP) + NAD+  (cytosol)
   Genes: BAE70_RS00320

9. 3-oxoacyl-[acyl-carrier-protein] synthase (n-C16:0) (3OAS160), EC 2.3.1.41
   H+ + Malonyl-[acyl-carrier protein] + Myristoyl-ACP (n-C14:0ACP) => 3-Oxohexadecanoyl-[acyl-carrier protein] + acyl carrier protein + CO2  (cytosol)
   Genes: (BAE70_RS25165 and BAE70_RS25145) or BAE70_RS06370

10. 3-oxoacyl-[acyl-carrier-protein] reductase (n-C16:0) (3OAR160), EC 1.1.1.100
   3-Oxohexadecanoyl-[acyl-carrier protein] + H+ + NADPH <=> R-3-hydroxypalmitoyl-[acyl-carrier protein] + NADP+  (cytosol)
   Genes: BAE70_RS25155

11. 3-hydroxyacyl-[acyl-carrier-protein] dehydratase (n-C16:0) (3HAD160), EC 4.2.1.59
   R-3-hydroxypalmitoyl-[acyl-carrier protein] => H2O + trans-Hexadec-2-enoyl-[acyl-carrier protein]  (cytosol)

12. enoyl-[acyl-carrier-protein] reductase (NADH) (n-C16:0) (EAR160x), EC 1.3.1.9
   H+ + NADH + trans-Hexadec-2-enoyl-[acyl-carrier protein] => NAD+ + Palmitoyl-ACP (n-C16:0ACP)  (cytosol)
   Genes: BAE70_RS00320

13. 3-oxoacyl-[acyl-carrier-protein] synthase (n-C18:0) (3OAS180), EC 2.3.1.41
   H+ + Malonyl-[acyl-carrier protein] + Palmitoyl-ACP (n-C16:0ACP) => 3-Oxooctadecanoyl-[acyl-carrier protein] + acyl carrier protein + CO2  (cytosol)
   Genes: BAE70_RS25145 and BAE70_RS25165

14. 3-oxoacyl-[acyl-carrier-protein] reductase (n-C18:0) (3OAR180), EC 1.1.1.100
   3-Oxooctadecanoyl-[acyl-carrier protein] + H+ + NADPH <=> (R)-3-Hydroxyoctadecanoyl-[acyl-carrier protein] + NADP+  (cytosol)
   Genes: BAE70_RS25155

15. 3-hydroxyacyl-[acyl-carrier-protein] dehydratase (n-C18:0) (3HAD180), EC 4.2.1.59
   (R)-3-Hydroxyoctadecanoyl-[acyl-carrier protein] => H2O + trans-octadec-2-enoyl-[acyl-carrier protein]  (cytosol)

16. enoyl-[acyl-carrier-protein] reductase (NADH) (n-C18:0) (EAR180x), EC 1.3.1.9
   H+ + NADH + trans-octadec-2-enoyl-[acyl-carrier protein] => NAD+ + Octadecanoyl-ACP (n-C18:0ACP)  (cytosol)
   Genes: BAE70_RS00320

17. 3-oxoacyl-[acyl-carrier-protein] synthase (n-C10:0) (3OAS100), EC 2.3.1.41
   H+ + Malonyl-[acyl-carrier protein] + Octanoyl-ACP (n-C8:0ACP) => 3-Oxodecanoyl-[acyl-carrier protein] + acyl carrier protein + CO2  (cytosol)
   Genes: (BAE70_RS25145 and BAE70_RS25165) or BAE70_RS06370

18. 3-oxoacyl-[acyl-carrier-protein] reductase (n-C10:0) (3OAR100), EC 1.1.1.100
   3-Oxodecanoyl-[acyl-carrier protein] + H+ + NADPH <=> (R)-3-Hydroxydecanoyl-[acyl-carrier protein] + NADP+  (cytosol)
   Genes: BAE70_RS25155

19. 3-hydroxyacyl-[acyl-carrier-protein] dehydratase (n-C10:0) (3HAD100), EC 4.2.1.59
   (R)-3-Hydroxydecanoyl-[acyl-carrier protein] => H2O + trans-Dec-2-enoyl-[acyl-carrier protein]  (cytosol)

20. enoyl-[acyl-carrier-protein] reductase (NADH) (n-C10:0) (EAR100x), EC 1.3.1.9
   H+ + NADH + trans-Dec-2-enoyl-[acyl-carrier protein] => Decanoyl-ACP (n-C10:0ACP) + NAD+  (cytosol)
   Genes: BAE70_RS00320

21. 3-oxoacyl-[acyl-carrier-protein] synthase (n-C12:0) (3OAS120), EC 2.3.1.41
   Decanoyl-ACP (n-C10:0ACP) + H+ + Malonyl-[acyl-carrier protein] => 3-Oxododecanoyl-[acyl-carrier protein] + acyl carrier protein + CO2  (cytosol)
   Genes: (BAE70_RS25145 and BAE70_RS25165) or BAE70_RS06370

22. 3-oxoacyl-[acyl-carrier-protein] reductase (n-C12:0) (3OAR120), EC 1.1.1.100
   3-Oxododecanoyl-[acyl-carrier protein] + H+ + NADPH <=> (R)-3-Hydroxydodecanoyl-[acyl-carrier protein] + NADP+  (cytosol)
   Genes: BAE70_RS25155

23. 3-hydroxyacyl-[acyl-carrier-protein] dehydratase (n-C12:0) (3HAD120), EC 4.2.1.59
   (R)-3-Hydroxydodecanoyl-[acyl-carrier protein] => H2O + trans-Dodec-2-enoyl-[acyl-carrier protein]  (cytosol)

24. enoyl-[acyl-carrier-protein] reductase (NADH) (n-C12:0) (EAR120x), EC 1.3.1.9
   H+ + NADH + trans-Dodec-2-enoyl-[acyl-carrier protein] => Dodecanoyl-ACP (n-C12:0ACP) + NAD+  (cytosol)
   Genes: BAE70_RS00320

25. 10-methyl-dodecanoyl-ACPmalonyl-[acyl-carrier-protein] C-acyltransferase (decarboxylating) (3OAS10M12), EC 2.3.1.41
   10-methyl-dodecanoyl-ACP + H+ + Malonyl-[acyl-carrier protein] => 12-methyl-3-oxo-tetra-decanoyl-ACP + acyl carrier protein + CO2  (cytosol)
   Genes: BAE70_RS25145 and BAE70_RS25165

26. 12-methyl-3-oxo-tetra-decanoyl-ACPNADP+ oxidoreductase (3OAR12M14), EC 1.1.1.100
   12-methyl-3-oxo-tetra-decanoyl-ACP + H+ + NADPH <=> 12-methyl-3-hydroxy-tetra-decanoyl-ACP + NADP+  (cytosol)
   Genes: BAE70_RS25155

27. 12-methyl-3-hydroxy-tetra-decanoyl-ACP hydro-lyase (3HAD12M14), EC 4.2.1.59
   12-methyl-3-hydroxy-tetra-decanoyl-ACP => 12-methyl-trans-tetra-dec-2-enoyl-ACP + H2O  (cytosol)

28. 12-methyl-trans-tetra-dec-2-enoyl-ACPNAD+ oxidoreductase (A-specific) (EAR12M14x), EC 1.3.1.9
   12-methyl-trans-tetra-dec-2-enoyl-ACP + H+ + NADH => 12-methyl-tetra-decanoyl-ACP + NAD+  (cytosol)
   Genes: BAE70_RS00320

29. 12-methyl-tetra-decanoyl-ACPmalonyl-[acyl-carrier-protein] C-acyltransferase (decarboxylating) (3OAS12M14), EC 2.3.1.41
   12-methyl-tetra-decanoyl-ACP + H+ + Malonyl-[acyl-carrier protein] => 14-methyl-3-oxo-hexa-decanoyl-ACP + acyl carrier protein + CO2  (cytosol)
   Genes: BAE70_RS25145 and BAE70_RS25165

30. 14-methyl-3-oxo-hexa-decanoyl-ACPNADP+ oxidoreductase (3OAR14M16), EC 1.1.1.100
   14-methyl-3-oxo-hexa-decanoyl-ACP + H+ + NADPH <=> 14-methyl-3-hydroxy-hexa-decanoyl-ACP + NADP+  (cytosol)
   Genes: BAE70_RS25155

31. 14-methyl-3-hydroxy-hexa-decanoyl-ACP hydro-lyase (3HAD14M16), EC 4.2.1.59
   14-methyl-3-hydroxy-hexa-decanoyl-ACP => 14-methyl-trans-hexa-dec-2-enoyl-ACP + H2O  (cytosol)

32. 14-methyl-trans-hexa-dec-2-enoyl-ACPNAD+ oxidoreductase (A-specific) (EAR14M16x), EC 1.3.1.9
   14-methyl-trans-hexa-dec-2-enoyl-ACP + H+ + NADH => 14-methyl-hexa-decanoyl-ACP + NAD+  (cytosol)
   Genes: BAE70_RS00320

33. 11-methyl-dodecanoyl-ACPmalonyl-[acyl-carrier-protein] C-acyltransferase (decarboxylating) (3OAS11M12), EC 2.3.1.41
   11-methyl-dodecanoyl-ACP + H+ + Malonyl-[acyl-carrier protein] => 13-methyl-3-oxo-tetra-decanoyl-ACP + acyl carrier protein + CO2  (cytosol)
   Genes: BAE70_RS25165 and BAE70_RS25145

34. 13-methyl-3-oxo-tetra-decanoyl-ACPNADP+ oxidoreductase (3OAR13M14), EC 1.1.1.100
   13-methyl-3-oxo-tetra-decanoyl-ACP + H+ + NADPH <=> 13-methyl-3-hydroxy-tetra-decanoyl-ACP + NADP+  (cytosol)
   Genes: BAE70_RS25155

35. 13-methyl-3-hydroxy-tetra-decanoyl-ACP hydro-lyase (3HAD13M14), EC 4.2.1.59
   13-methyl-3-hydroxy-tetra-decanoyl-ACP => 13-methyl-trans-tetra-dec-2-enoyl-ACP + H2O  (cytosol)

36. 13-methyl-trans-tetra-dec-2-enoyl-ACPNAD+ oxidoreductase (A-specific) (EAR13M14x), EC 1.3.1.9
   13-methyl-trans-tetra-dec-2-enoyl-ACP + H+ + NADH => 13-methyl-tetra-decanoyl-ACP + NAD+  (cytosol)
   Genes: BAE70_RS00320

37. 13-methyl-tetra-decanoyl-ACPmalonyl-[acyl-carrier-protein] C-acyltransferase (decarboxylating) (3OAS13M14), EC 2.3.1.41
   13-methyl-tetra-decanoyl-ACP + H+ + Malonyl-[acyl-carrier protein] => 15-methyl-3-oxo-hexa-decanoyl-ACP + acyl carrier protein + CO2  (cytosol)
   Genes: BAE70_RS25165 and BAE70_RS25145

38. 15-methyl-3-oxo-hexa-decanoyl-ACPNADP+ oxidoreductase (3OAR15M16), EC 1.1.1.100
   15-methyl-3-oxo-hexa-decanoyl-ACP + H+ + NADPH <=> 15-methyl-3-hydroxy-hexa-decanoyl-ACP + NADP+  (cytosol)
   Genes: BAE70_RS25155

39. 15-methyl-3-hydroxy-hexa-decanoyl-ACP hydro-lyase (3HAD15M16), EC 4.2.1.59
   15-methyl-3-hydroxy-hexa-decanoyl-ACP => 15-methyl-trans-hexa-dec-2-enoyl-ACP + H2O  (cytosol)

40. 15-methyl-trans-hexa-dec-2-enoyl-ACPNAD+ oxidoreductase (A-specific) (EAR15M16x), EC 1.3.1.9
   15-methyl-trans-hexa-dec-2-enoyl-ACP + H+ + NADH => 15-methyl-hexa-decanoyl-ACP + NAD+  (cytosol)
   Genes: BAE70_RS00320

41. 12-methyl-tridecanoyl-ACPmalonyl-[acyl-carrier-protein] C-acyltransferase (decarboxylating) (3OAS12M13), EC 2.3.1.41
   12-methyl-tridecanoyl-ACP + H+ + Malonyl-[acyl-carrier protein] => 14-methyl-3-oxo-pentadecanoyl-ACP + acyl carrier protein + CO2  (cytosol)
   Genes: BAE70_RS25145 and BAE70_RS25165

42. 14-methyl-3-oxo-pentadecanoyl-ACPNADP+ oxidoreductase (3OAR14M15), EC 1.1.1.100
   14-methyl-3-oxo-pentadecanoyl-ACP + H+ + NADPH <=> 14-methyl-3-hydroxy-pentadecanoyl-ACP + NADP+  (cytosol)
   Genes: BAE70_RS25155

43. 2-methylpropionyl-ACPmalonyl-[acyl-carrier-protein] C-acyltransferase (decarboxylating) (3OAS2M3), EC 2.3.1.41
   2-methylpropionyl-ACP,isobutyryl-ACP + H+ + Malonyl-[acyl-carrier protein] => 4-methyl-3-oxo-pentanoyl-ACP + acyl carrier protein + CO2  (cytosol)
   Genes: BAE70_RS25165 and BAE70_RS25145

44. 4-methyl-3-oxo-pentanoyl-ACPNADP+ oxidoreductase (3OAR4M5), EC 1.1.1.100
   4-methyl-3-oxo-pentanoyl-ACP + H+ + NADPH <=> 4-methyl-3-hydroxy-pentanoyl-ACP + NADP+  (cytosol)
   Genes: BAE70_RS25155

45. 3-methylbutanoyl-ACPmalonyl-[acyl-carrier-protein] C-acyltransferase (decarboxylating) (3OAS3M4), EC 2.3.1.41
   3-methylbutanoyl-ACP,isovaleryl-ACP + H+ + Malonyl-[acyl-carrier protein] => 5-methyl-3-oxo-hexanoyl-ACP + acyl carrier protein + CO2  (cytosol)
   Genes: BAE70_RS25145 and BAE70_RS25165

46. 5-methyl-3-oxo-hexanoyl-ACPNADP+ oxidoreductase (3OAR5M6), EC 1.1.1.100
   5-methyl-3-oxo-hexanoyl-ACP + H+ + NADPH <=> 5-methyl-3-hydroxy-hexanoyl-ACP + NADP+  (cytosol)
   Genes: BAE70_RS25155

47. 5-methyl-3-hydroxy-hexanoyl-ACP hydro-lyase (3HAD5M6), EC 4.2.1.59
   5-methyl-3-hydroxy-hexanoyl-ACP => 5-methyl-trans-hex-2-enoyl-ACP + H2O  (cytosol)

48. 5-methyl-trans-hex-2-enoyl-ACPNAD+ oxidoreductase (A-specific) (EAR5M6x), EC 1.3.1.9
   5-methyl-trans-hex-2-enoyl-ACP + H+ + NADH => 5-methyl-hexanoyl-ACP + NAD+  (cytosol)
   Genes: BAE70_RS00320

49. 5-methyl-hexanoyl-ACPmalonyl-[acyl-carrier-protein] C-acyltransferase (decarboxylating) (3OAS5M6), EC 2.3.1.41
   5-methyl-hexanoyl-ACP + H+ + Malonyl-[acyl-carrier protein] => 7-methyl-3-oxo-octanoyl-ACP + acyl carrier protein + CO2  (cytosol)
   Genes: BAE70_RS25165 and BAE70_RS25145

50. 7-methyl-3-oxo-octanoyl-ACPNADP+ oxidoreductase (3OAR7M8), EC 1.1.1.100
   7-methyl-3-oxo-octanoyl-ACP + H+ + NADPH <=> 7-methyl-3-hydroxy-octanoyl-ACP + NADP+  (cytosol)
   Genes: BAE70_RS25155

51. 7-methyl-3-hydroxy-octanoyl-ACP hydro-lyase (3HAD7M8), EC 4.2.1.59
   7-methyl-3-hydroxy-octanoyl-ACP => 7-methyl-trans-oct-2-enoyl-ACP + H2O  (cytosol)

52. 7-methyl-trans-oct-2-enoyl-ACPNAD+ oxidoreductase (A-specific) (EAR7M8x), EC 1.3.1.9
   7-methyl-trans-oct-2-enoyl-ACP + H+ + NADH => 7-methyl-octanoyl-ACP + NAD+  (cytosol)
   Genes: BAE70_RS00320

53. 7-methyl-octanoyl-ACPmalonyl-[acyl-carrier-protein] C-acyltransferase (decarboxylating) (3OAS7M8), EC 2.3.1.41
   7-methyl-octanoyl-ACP + H+ + Malonyl-[acyl-carrier protein] => 9-methyl-3-oxo-decanoyl-ACP + acyl carrier protein + CO2  (cytosol)
   Genes: BAE70_RS25165 and BAE70_RS25145

54. 9-methyl-3-oxo-decanoyl-ACPNADP+ oxidoreductase (3OAR9M10), EC 1.1.1.100
   9-methyl-3-oxo-decanoyl-ACP + H+ + NADPH <=> 9-methyl-3-hydroxy-decanoyl-ACP + NADP+  (cytosol)
   Genes: BAE70_RS25155

55. 9-methyl-3-hydroxy-decanoyl-ACP hydro-lyase (3HAD9M10), EC 4.2.1.59
   9-methyl-3-hydroxy-decanoyl-ACP => 9-methyl-trans-dec-2-enoyl-ACP + H2O  (cytosol)

56. 9-methyl-trans-dec-2-enoyl-ACPNAD+ oxidoreductase (A-specific) (EAR9M10x), EC 1.3.1.9
   9-methyl-trans-dec-2-enoyl-ACP + H+ + NADH => 9-methyl-decanoyl-ACP + NAD+  (cytosol)
   Genes: BAE70_RS00320

57. 9-methyl-decanoyl-ACPmalonyl-[acyl-carrier-protein] C-acyltransferase (decarboxylating) (3OAS9M10), EC 2.3.1.41
   9-methyl-decanoyl-ACP + H+ + Malonyl-[acyl-carrier protein] => 11-methyl-3-oxo-dodecanoyl-ACP + acyl carrier protein + CO2  (cytosol)
   Genes: BAE70_RS25145 and BAE70_RS25165

58. 11-methyl-3-oxo-dodecanoyl-ACPNADP+ oxidoreductase (3OAR11M12), EC 1.1.1.100
   11-methyl-3-oxo-dodecanoyl-ACP + H+ + NADPH <=> 11-methyl-3-hydroxy-dodecanoyl-ACP + NADP+  (cytosol)
   Genes: BAE70_RS25155

59. 11-methyl-3-hydroxy-dodecanoyl-ACP hydro-lyase (3HAD11M12), EC 4.2.1.59
   11-methyl-3-hydroxy-dodecanoyl-ACP => 11-methyl-trans-dodec-2-enoyl-ACP + H2O  (cytosol)

60. 11-methyl-trans-dodec-2-enoyl-ACPNAD+ oxidoreductase (A-specific) (EAR11M12x), EC 1.3.1.9
   11-methyl-trans-dodec-2-enoyl-ACP + H+ + NADH => 11-methyl-dodecanoyl-ACP + NAD+  (cytosol)
   Genes: BAE70_RS00320

61. 4-methyl-3-oxo-hexanoyl-ACPmalonyl-[acyl-carrier-protein] C-acyltransferase (decarboxylating) (3OAS4M3O6), EC 2.3.1.41
   2-methylbutanoyl-ACP,2-methylbutyryl-ACP + H+ + Malonyl-[acyl-carrier protein] => 4-methyl-3-oxo-hexanoyl-ACP + acyl carrier protein + CO2  (cytosol)
   Genes: BAE70_RS25165 and BAE70_RS25145

62. 4-methyl-3-oxo-hexanoyl-ACPNADP+ oxidoreductase (3OAR4M6), EC 1.1.1.100
   4-methyl-3-oxo-hexanoyl-ACP + H+ + NADPH <=> 4-methyl-3-hydroxy-hexanoyl-ACP + NADP+  (cytosol)
   Genes: BAE70_RS25155

63. 4-methyl-3-hydroxy-hexanoyl-ACP hydro-lyase (3HAD4M6), EC 4.2.1.59
   4-methyl-3-hydroxy-hexanoyl-ACP => 4-methyl-trans-hex-2-enoyl-ACP + H2O  (cytosol)

64. 4-methyl-trans-hex-2-enoyl-ACPNAD+ oxidoreductase (A-specific) (EAR4M6x), EC 1.3.1.9
   4-methyl-trans-hex-2-enoyl-ACP + H+ + NADH => 4-methyl-hexanoyl-ACP + NAD+  (cytosol)
   Genes: BAE70_RS00320

65. 4-methyl-hexanoyl-ACPmalonyl-[acyl-carrier-protein] C-acyltransferase (decarboxylating) (3OAS4M6), EC 2.3.1.41
   4-methyl-hexanoyl-ACP + H+ + Malonyl-[acyl-carrier protein] => 6-methyl-3-oxo-octanoyl-ACP + acyl carrier protein + CO2  (cytosol)
   Genes: BAE70_RS25145 and BAE70_RS25165

66. 6-methyl-3-oxo-octanoyl-ACPNADP+ oxidoreductase (3OAR6M8), EC 1.1.1.100
   6-methyl-3-oxo-octanoyl-ACP + H+ + NADPH <=> 6-methyl-3-hydroxy-octanoyl-ACP + NADP+  (cytosol)
   Genes: BAE70_RS25155

67. 6-methyl-3-hydroxy-octanoyl-ACP hydro-lyase (3HAD6M8), EC 4.2.1.59
   6-methyl-3-hydroxy-octanoyl-ACP => 6-methyl-trans-oct-2-enoyl-ACP + H2O  (cytosol)

68. 6-methyl-trans-oct-2-enoyl-ACPNAD+ oxidoreductase (A-specific) (EAR6M8x), EC 1.3.1.9
   6-methyl-trans-oct-2-enoyl-ACP + H+ + NADH => 6-methyl-octanoyl-ACP + NAD+  (cytosol)
   Genes: BAE70_RS00320

69. 6-methyl-octanoyl-ACPmalonyl-[acyl-carrier-protein] C-acyltransferase (decarboxylating) (3OAS6M8), EC 2.3.1.41
   6-methyl-octanoyl-ACP + H+ + Malonyl-[acyl-carrier protein] => 8-methyl-3-oxo-decanoyl-ACP + acyl carrier protein + CO2  (cytosol)
   Genes: BAE70_RS25145 and BAE70_RS25165

70. 8-methyl-3-oxo-decanoyl-ACPNADP+ oxidoreductase (3OAR8M10), EC 1.1.1.100
   8-methyl-3-oxo-decanoyl-ACP + H+ + NADPH <=> 8-methyl-3-hydroxy-decanoyl-ACP + NADP+  (cytosol)
   Genes: BAE70_RS25155

71. 8-methyl-3-hydroxy-decanoyl-ACP hydro-lyase (3HAD8M10), EC 4.2.1.59
   8-methyl-3-hydroxy-decanoyl-ACP => 8-methyl-trans-dec-2-enoyl-ACP + H2O  (cytosol)

72. 8-methyl-trans-dec-2-enoyl-ACPNAD+ oxidoreductase (A-specific) (EAR8M10x), EC 1.3.1.9
   8-methyl-trans-dec-2-enoyl-ACP + H+ + NADH => 8-methyl-decanoyl-ACP + NAD+  (cytosol)
   Genes: BAE70_RS00320

73. 8-methyl-decanoyl-ACPmalonyl-[acyl-carrier-protein] C-acyltransferase (decarboxylating) (3OAS8M10), EC 2.3.1.41
   8-methyl-decanoyl-ACP + H+ + Malonyl-[acyl-carrier protein] => 10-methyl-3-oxo-dodecanoyl-ACP + acyl carrier protein + CO2  (cytosol)
   Genes: BAE70_RS25145 and BAE70_RS25165

74. 10-methyl-3-oxo-dodecanoyl-ACPNADP+ oxidoreductase (3OAR10M12), EC 1.1.1.100
   10-methyl-3-oxo-dodecanoyl-ACP + H+ + NADPH <=> 10-methyl-3-hydroxy-dodecanoyl-ACP + NADP+  (cytosol)
   Genes: BAE70_RS25155

75. 10-methyl-3-hydroxy-dodecanoyl-ACP hydro-lyase (3HAD10M12), EC 4.2.1.59
   10-methyl-3-hydroxy-dodecanoyl-ACP => 10-methyl-trans-dodec-2-enoyl-ACP + H2O  (cytosol)

76. 10-methyl-trans-dodec-2-enoyl-ACPNAD+ oxidoreductase (A-specific) (EAR10M12x), EC 1.3.1.9
   10-methyl-trans-dodec-2-enoyl-ACP + H+ + NADH => 10-methyl-dodecanoyl-ACP + NAD+  (cytosol)
   Genes: BAE70_RS00320

77. 4-methyl-pentanoyl-ACPmalonyl-[acyl-carrier-protein] C-acyltransferase (decarboxylating) (3OAS4M5), EC 2.3.1.41
   4-methyl-pentanoyl-ACP + H+ + Malonyl-[acyl-carrier protein] => 6-methyl-3-oxo-heptanoyl-ACP + acyl carrier protein + CO2  (cytosol)
   Genes: BAE70_RS25145 and BAE70_RS25165

78. 6-methyl-3-oxo-heptanoyl-ACPNADP+ oxidoreductase (3OAR6M7), EC 1.1.1.100
   6-methyl-3-oxo-heptanoyl-ACP + H+ + NADPH <=> 6-methyl-3-hydroxy-heptanoyl-ACP + NADP+  (cytosol)
   Genes: BAE70_RS25155

79. 3-oxoacyl-[acyl-carrier-protein] synthase (n-C6:0) (3OAS60), EC 2.3.1.41
   Butyryl-ACP (n-C4:0ACP) + H+ + Malonyl-[acyl-carrier protein] => 3-Oxohexanoyl-[acyl-carrier protein] + acyl carrier protein + CO2  (cytosol)
   Genes: (BAE70_RS25145 and BAE70_RS25165) or BAE70_RS06370

80. 3-oxoacyl-[acyl-carrier-protein] reductase (n-C6:0) (3OAR60), EC 1.1.1.100
   3-Oxohexanoyl-[acyl-carrier protein] + H+ + NADPH <=> (R)-3-Hydroxyhexanoyl-[acyl-carrier protein] + NADP+  (cytosol)
   Genes: BAE70_RS25155

81. 3-hydroxyacyl-[acyl-carrier-protein] dehydratase (n-C6:0) (3HAD60), EC 4.2.1.59
   (R)-3-Hydroxyhexanoyl-[acyl-carrier protein] => H2O + trans-Hex-2-enoyl-[acyl-carrier protein]  (cytosol)

82. enoyl-[acyl-carrier-protein] reductase (NADH) (n-C6:0) (EAR60x), EC 1.3.1.9
   H+ + NADH + trans-Hex-2-enoyl-[acyl-carrier protein] => Hexanoyl-ACP (n-C6:0ACP) + NAD+  (cytosol)
   Genes: BAE70_RS00320

83. 3-oxoacyl-[acyl-carrier-protein] synthase (n-C8:0) (3OAS80), EC 2.3.1.41
   H+ + Hexanoyl-ACP (n-C6:0ACP) + Malonyl-[acyl-carrier protein] => 3-Oxooctanoyl-[acyl-carrier protein] + acyl carrier protein + CO2  (cytosol)
   Genes: (BAE70_RS25145 and BAE70_RS25165) or BAE70_RS06370

84. 3-oxoacyl-[acyl-carrier-protein] reductase (n-C8:0) (3OAR80), EC 1.1.1.100
   3-Oxooctanoyl-[acyl-carrier protein] + H+ + NADPH <=> (R)-3-Hydroxyoctanoyl-[acyl-carrier protein] + NADP+  (cytosol)
   Genes: BAE70_RS25155

85. 3-hydroxyacyl-[acyl-carrier-protein] dehydratase (n-C8:0) (3HAD80), EC 4.2.1.59
   (R)-3-Hydroxyoctanoyl-[acyl-carrier protein] => H2O + trans-Oct-2-enoyl-[acyl-carrier protein]  (cytosol)

86. enoyl-[acyl-carrier-protein] reductase (NADH) (n-C8:0) (EAR80x), EC 1.3.1.9
   H+ + NADH + trans-Oct-2-enoyl-[acyl-carrier protein] => NAD+ + Octanoyl-ACP (n-C8:0ACP)  (cytosol)
   Genes: BAE70_RS00320

87. 6-methyl-heptanoyl-ACPmalonyl-[acyl-carrier-protein] C-acyltransferase (decarboxylating) (3OAS6M7), EC 2.3.1.41
   6-methyl-heptanoyl-ACP + H+ + Malonyl-[acyl-carrier protein] => 8-methyl-3-oxo-nonanoyl-ACP + acyl carrier protein + CO2  (cytosol)
   Genes: BAE70_RS25165 and BAE70_RS25145

88. 8-methyl-3-oxo-nonanoyl-ACPNADP+ oxidoreductase (3OAR8M9), EC 1.1.1.100
   8-methyl-3-oxo-nonanoyl-ACP + H+ + NADPH <=> 8-methyl-3-hydroxy-nonanoyl-ACP + NADP+  (cytosol)
   Genes: BAE70_RS25155

89. 8-methyl-nonanoyl-ACPmalonyl-[acyl-carrier-protein] C-acyltransferase (decarboxylating) (3OAS8M9), EC 2.3.1.41
   8-methyl-nonanoyl-ACP + H+ + Malonyl-[acyl-carrier protein] => 10-methyl-3-oxo-undecanoyl-ACP + acyl carrier protein + CO2  (cytosol)
   Genes: BAE70_RS25145 and BAE70_RS25165

90. 10-methyl-3-oxo-undecanoyl-ACPNADP+ oxidoreductase (3OAR10M11), EC 1.1.1.100
   10-methyl-3-oxo-undecanoyl-ACP + H+ + NADPH <=> 10-methyl-3-hydroxy-undecanoyl-ACP + NADP+  (cytosol)
   Genes: BAE70_RS25155

91. beta-ketoacyl-ACP synthase (KAS14), EC 2.3.1.41
   Acetyl-ACP + H+ + Malonyl-[acyl-carrier protein] => acyl carrier protein + Acetoacetyl-ACP + CO2  (cytosol)
   Genes: (BAE70_RS25165 and BAE70_RS25145) or BAE70_RS06370

92. 3-oxoacyl-[acyl-carrier-protein] reductase (n-C4:0) (3OAR40), EC 1.1.1.100
   Acetoacetyl-ACP + H+ + NADPH <=> (3R)-3-Hydroxyacyl-[acyl-carrier protein] + NADP+  (cytosol)
   Genes: BAE70_RS25155

93. 3-hydroxyacyl-[acyl-carrier-protein] dehydratase (n-C4:0) (3HAD40), EC 4.2.1.59
   (3R)-3-Hydroxyacyl-[acyl-carrier protein] => But-2-enoyl-[acyl-carrier protein] + H2O  (cytosol)

94. enoyl-[acyl-carrier-protein] reductase (NADH) (n-C4:0) (EAR40x), EC 1.3.1.9
   But-2-enoyl-[acyl-carrier protein] + H+ + NADH => Butyryl-ACP (n-C4:0ACP) + NAD+  (cytosol)
   Genes: BAE70_RS00320

95. 12-methyl-trans-tridec-2-enoyl-ACPNAD+ oxidoreductase (A-specific) (EAR12M13x), EC 1.3.1.9
   12-methyl-trans-tridec-2-enoyl-ACP + H+ + NADH => 12-methyl-tridecanoyl-ACP + NAD+  (cytosol)
   Genes: BAE70_RS00320

96. 14-methyl-trans-pentadec-2-enoyl-ACPNAD+ oxidoreductase (A-specific) (EAR14M15x), EC 1.3.1.9
   14-methyl-trans-pentadec-2-enoyl-ACP + H+ + NADH => 14-methyl-pentadecanoyl-ACP + NAD+  (cytosol)
   Genes: BAE70_RS00320

97. 4-methyl-trans-pent-2-enoyl-ACPNAD+ oxidoreductase (A-specific) (EAR4M5x), EC 1.3.1.9
   4-methyl-trans-pent-2-enoyl-ACP + H+ + NADH => 4-methyl-pentanoyl-ACP + NAD+  (cytosol)
   Genes: BAE70_RS00320

98. 6-methyl-trans-hept-2-enoyl-ACPNAD+ oxidoreductase (A-specific) (EAR6M7x), EC 1.3.1.9
   6-methyl-trans-hept-2-enoyl-ACP + H+ + NADH => 6-methyl-heptanoyl-ACP + NAD+  (cytosol)
   Genes: BAE70_RS00320

99. 8-methyl-trans-non-2-enoyl-ACPNAD+ oxidoreductase (A-specific) (EAR8M9x), EC 1.3.1.9
   8-methyl-trans-non-2-enoyl-ACP + H+ + NADH => 8-methyl-nonanoyl-ACP + NAD+  (cytosol)
   Genes: BAE70_RS00320

100. 3-hydroxyacyl-CoA dehydratase (3-hydroxyisobutyryl-CoA) (ECOAH12), EC 4.2.1.17
   2-Methylprop-2-enoyl-CoA + H2O => (S)-3-Hydroxyisobutyryl-CoA  (cytosol)
   Genes: BAE70_RS15275 or BAE70_RS06460

101. 2-Methylprop-2-enoyl-CoA (2-Methylbut-2-enoyl-CoA) (ECOAH9), EC 4.2.1.17
   2-methylcrotonoyl-CoA(4-) + H2O <=> (2S,3S)-3-hydroxy-2-methylbutanoyl-CoA(4-)  (cytosol)
   Genes: BAE70_RS06460 or BAE70_RS15275

102. 3-hydroxyacyl-CoA dehydrogenase (2-Methylacetoacetyl-CoA) (HACD9), EC 1.1.1.35
   (2S,3S)-3-hydroxy-2-methylbutanoyl-CoA(4-) + NAD+ <=> 2-methylacetoacetyl-CoA(4-) + H+ + NADH  (cytosol)
   Genes: ((BAE70_RS06460 or BAE70_RS15275) and unknown gene) or (BAE70_RS06460 or BAE70_RS15275)

103. Fatty-Acid- Coenzyme A Ligase (Tetradecanoate) (FACOAL140i), EC 6.2.1.3
   ATP + CoA + tetradecanoate (n-C14:0) => AMP + Diphosphate + Tetradecanoyl-CoA (n-C14:0CoA)  (cytosol)
   Genes: BAE70_RS03265 or WP_001295492.1

104. C160 Fatty Acid Activation (FACOAL160i), EC 6.2.1.3
   ATP + CoA + Hexadecanoate (n-C16:0) => AMP + Palmitoyl-CoA (n-C16:0CoA) + Diphosphate  (cytosol)
   Genes: WP_001295492.1 or BAE70_RS03265

105. Fatty-Acid- Coenzyme A Ligase (Hexadecenoate) (FACOAL161)
   ATP + CoA + Hexadecenoate (n-C16:1) <=> AMP + Hexadecenoyl-CoA (n-C16:1CoA) + Diphosphate  (cytosol)
   Genes: BAE70_RS03265 or WP_001295492.1

106. C180 Fatty Acid Activation (FACOAL180i), EC 6.2.1.3
   ATP + CoA + octadecanoate (n-C18:0) => AMP + Diphosphate + Stearoyl-CoA (n-C18:0CoA)  (cytosol)
   Genes: WP_001295492.1 or BAE70_RS03265

107. C181 Fatty Acid Activation (FACOAL181i), EC 6.2.1.3
   ATP + CoA + octadecenoate (n-C18:1) => AMP + Octadecenoyl-CoA (n-C18:1CoA) + Diphosphate  (cytosol)
   Genes: WP_001295492.1 or BAE70_RS03265

108. fatty-acid--CoA ligase (ANTEISO15) (FACOALAI15), EC 6.2.1.3
   ATP + CoA + Fatty acid (Anteiso-C15:0) <=> fa4coa,Anteiso-C15:0 CoA Anteisopentadecanoyl-CoA + AMP + Diphosphate  (cytosol)
   Genes: BAE70_RS03265 or WP_001295492.1

109. fatty-acid--CoA ligase (ANTEISO17) (FACOALAI17), EC 6.2.1.3
   ATP + CoA + Fatty acid (Anteiso-C17:0) <=> fa12coa,Anteiso-C17:0 CoA Anteisoheptadecanoyl-CoA + AMP + Diphosphate  (cytosol)
   Genes: WP_001295492.1 or BAE70_RS03265

110. fatty-acid--CoA ligase (ISO14) (FACOALI14), EC 6.2.1.3
   ATP + CoA + Fatty acid (Iso-C14:0) <=> AMP + fa1coa,Iso-C14:0 CoA Isotetradecanoyl-CoA + Diphosphate  (cytosol)
   Genes: WP_001295492.1 or BAE70_RS03265

111. fatty-acid--CoA ligase (ISO15) (FACOALI15), EC 6.2.1.3
   ATP + CoA + Fatty acid (Iso-C15:0) <=> AMP + fa3coa,Iso-C15:0 CoA Isopentadecanoyl-CoA + Diphosphate  (cytosol)
   Genes: WP_001295492.1 or BAE70_RS03265

112. fatty-acid--CoA ligase (ISO16) (FACOALI16), EC 6.2.1.3
   ATP + CoA + Fatty acid (iso-C16:0) <=> AMP + fa6coa,Iso-C16:0 CoA Isohexadecanoyl-CoA + Diphosphate  (cytosol)
   Genes: BAE70_RS03265 or WP_001295492.1

113. fatty-acid--CoA ligase (ISO17) (FACOALI17), EC 6.2.1.3
   ATP + CoA + Fatty acid (Iso-C17:0) <=> AMP + fa11coa, Iso-C17:0 CoA Isoheptadecanoyl-CoA + Diphosphate  (cytosol)
   Genes: BAE70_RS03265 or WP_001295492.1

114. 3-hydroxyacyl-CoA dehydrogenase (acetoacetyl-CoA) (HACD1), EC 1.1.1.35
   Acetoacetyl-CoA + H+ + NADH <=> (S)-3-hydroxybutanoyl-CoA(4-) + NAD+  (cytosol)
   Genes: ((BAE70_RS15275 or BAE70_RS06460) and unknown gene) or (BAE70_RS06460 or BAE70_RS15275)

115. 3-hydroxyacyl-CoA dehydratase (3-hydroxybutanoyl-CoA) (ECOAH1), EC 4.2.1.17
   (S)-3-hydroxybutanoyl-CoA(4-) <=> crotonoyl-CoA(4-) + H2O  (cytosol)
   Genes: BAE70_RS15275 or BAE70_RS06460

116. 3-hydroxyacyl-CoA dehydrogenase (3-oxohexanoyl-CoA) (HACD2), EC 1.1.1.35
   3-Oxohexanoyl-CoA + H+ + NADH <=> (S)-3-Hydroxyhexanoyl-CoA + NAD+  (cytosol)
   Genes: ((BAE70_RS06460 or BAE70_RS15275) and unknown gene) or (BAE70_RS15275 or BAE70_RS06460)

117. 3-hydroxyacyl-CoA dehydrogenase (3-oxooctanoyl-CoA) (HACD3), EC 1.1.1.35
   3-Oxooctanoyl-CoA + H+ + NADH <=> (S)-3-Hydroxyoctanoyl-CoA + NAD+  (cytosol)
   Genes: ((BAE70_RS15275 or BAE70_RS06460) and unknown gene) or (BAE70_RS15275 or BAE70_RS06460)

118. 3-hydroxyacyl-CoA dehydratase (3-hydroxyoctanoyl-CoA) (ECOAH3), EC 4.2.1.17
   (S)-3-Hydroxyoctanoyl-CoA <=> H2O + trans-Oct-2-enoyl-CoA  (cytosol)
   Genes: BAE70_RS06460 or BAE70_RS15275

119. 3-hydroxyacyl-CoA dehydrogenase (3-oxodecanoyl-CoA) (HACD4), EC 1.1.1.35
   3-Oxodecanoyl-CoA + H+ + NADH <=> (S)-3-Hydroxydecanoyl-CoA + NAD+  (cytosol)
   Genes: (unknown gene and (BAE70_RS06460 or BAE70_RS15275)) or (BAE70_RS06460 or BAE70_RS15275)

120. 3-hydroxyacyl-CoA dehydratase (3-hydroxydecanoyl-CoA) (ECOAH4), EC 4.2.1.17
   (S)-3-Hydroxydecanoyl-CoA <=> trans-Dec-2-enoyl-CoA + H2O  (cytosol)
   Genes: BAE70_RS15275 or BAE70_RS06460

121. 3-hydroxyacyl-CoA dehydrogenase (3-oxododecanoyl-CoA) (HACD5), EC 1.1.1.35
   3-Oxododecanoyl-CoA + H+ + NADH <=> (S)-3-Hydroxydodecanoyl-CoA + NAD+  (cytosol)
   Genes: (unknown gene and (BAE70_RS15275 or BAE70_RS06460)) or (BAE70_RS15275 or BAE70_RS06460)

122. 3-hydroxyacyl-CoA dehydratase (3-hydroxydodecanoyl-CoA) (ECOAH5), EC 4.2.1.17
   (S)-3-Hydroxydodecanoyl-CoA <=> trans-Dodec-2-enoyl-CoA + H2O  (cytosol)
   Genes: BAE70_RS06460 or BAE70_RS15275

123. 3-hydroxyacyl-CoA dehydrogenase (3-oxotetradecanoyl-CoA) (HACD6), EC 1.1.1.35
   3-Oxotetradecanoyl-CoA + H+ + NADH <=> (S)-3-Hydroxytetradecanoyl-CoA + NAD+  (cytosol)
   Genes: (unknown gene and (BAE70_RS15275 or BAE70_RS06460)) or (BAE70_RS15275 or BAE70_RS06460)

124. 3-hydroxyacyl-CoA dehydratase (3-hydroxytetradecanoyl-CoA) (ECOAH6), EC 4.2.1.17
   (S)-3-Hydroxytetradecanoyl-CoA <=> H2O + trans-Tetradec-2-enoyl-CoA  (cytosol)
   Genes: BAE70_RS15275 or BAE70_RS06460

125. 3-hydroxyacyl-CoA dehydrogenase (3-oxohexadecanoyl-CoA) (HACD7), EC 1.1.1.35
   3-oxopalmitoyl-CoA(4-) + H+ + NADH <=> (S)-3-Hydroxyhexadecanoyl-CoA + NAD+  (cytosol)
   Genes: ((BAE70_RS15275 or BAE70_RS06460) and unknown gene) or (BAE70_RS15275 or BAE70_RS06460)

126. 3-hydroxyacyl-CoA dehydratase (3-hydroxyhexadecanoyl-CoA) (ECOAH7), EC 4.2.1.17
   (S)-3-Hydroxyhexadecanoyl-CoA <=> H2O + trans-Hexadec-2-enoyl-CoA  (cytosol)
   Genes: BAE70_RS06460 or BAE70_RS15275

127. 3-hydroxyadipyl-CoA dehydrogenase (NADH) (HADPCOADH3), EC 1.1.1.35
   (3S)-3-Hydroxyadipyl-CoA + NAD+ => H+ + NADH + 3-Oxoadipyl-CoA  (cytosol)
   Genes: ((BAE70_RS06460 or BAE70_RS15275) and unknown gene) or (BAE70_RS06460 or BAE70_RS15275)

128. Palmitoyl Coenzyme A Hydrolase (RE0578C)
   docosanoylcoa + H2O <=> CoA + Behenic acid + H+  (cytosol)
   Genes: BAE70_RS20340 or BAE70_RS05550

129. Palmitoyl Coenzyme A Hydrolase (RE0579C), EC 3.1.2.2
   H2O + tetracosanoyl-CoA (n-C24:0CoA) <=> CoA + H+ + lignocerate  (cytosol)
   Genes: BAE70_RS05550 or BAE70_RS20340

130. RE3237 (RE3237C)
   H2O + nervonyl coenzyme A <=> CoA + H+ + nervonate  (cytosol)
   Genes: BAE70_RS20340 or BAE70_RS05550

131. RE3238 (RE3238C)
   11-cis-eicosenoyl-CoA + H2O <=> Eicosenoic acid + CoA + H+  (cytosol)
   Genes: BAE70_RS05550 or BAE70_RS20340

132. RE3239 (RE3239C)
   cis-13-docosenoyl-CoA + H2O <=> CoA + docosenoic acid (C22:1) + H+  (cytosol)
   Genes: BAE70_RS05550 or BAE70_RS20340